Model Exported from COBRA Toolbox (hongzhonglu/yeast_GEM_multi_omics_analysis): Nicotinate and nicotinamide metabolism
Organism: Saccharomyces cerevisiae S288C
7 reactions and 12 genes.

1. NAD nucleosidase nuclear (r_0767)
   H2O + NAD => ADP-ribose + H+ + nicotinamide  (cytoplasm)
   Genes: SIR2 or HST4 or HST1 or HST3 or HST2

2. NADH kinase (r_0771)
   ATP + NADH => ADP + H+ + NADPH  (cytoplasm)
   Genes: YEF1 or UTR1

3. nicotinamidase (r_0781)
   H2O + nicotinamide => ammonium + nicotinate  (cytoplasm)
   Genes: PNC1

4. nicotinate-nucleotide diphosphorylase (carboxylating) (r_0786)
   2 H+ + PRPP + quinolinate => CO2 + diphosphate + nicotinic acid D-ribonucleotide  (cytoplasm)
   Genes: BNA6

5. nicotinate-nucleotide adenylyltransferase (r_0785)
   ATP + H+ + nicotinic acid D-ribonucleotide => deamido-NAD(+) + diphosphate  (cytoplasm)
   Genes: NMA2 or NMA1

6. NAD synthase (r_0768)
   ATP + deamido-NAD(+) + H2O + L-glutamine => AMP + diphosphate + H+ + L-glutamate + NAD  (cytoplasm)
   Genes: QNS1

7. nicotinate-nucleotide diphosphorylase (carboxylating) (r_0787)
   2 H+ + PRPP + quinolinate => CO2 + diphosphate + nicotinic acid D-ribonucleotide  (cytoplasm)
   Genes: BNA6